One subsystem of Bacteroides fragilis 638R (maitevs/proyecto_redes), a genome-scale metabolic model of Bacteroides fragilis 638R: 3 reactions and 1 gene.
The model file names no subsystems; reactions are grouped by the subsystem or pathway that their identifiers have in BiGG, VMH, KEGG or MetaCyc, so a group may be only a fragment of its pathway.

- Cholate + NAD+ <=> 3alpha,12alpha-Dihydroxy-7-oxo-5beta-cholanate + H+ + NADH in the cytosol. 7-alpha-hydroxysteroid dehydrogenase, encoded by 862962.3.peg.3461.
- Cholate [periplasm] + NAD+ [cytosol] <=> 3alpha,12alpha-Dihydroxy-7-oxo-5beta-cholanate [periplasm] + H+ [cytosol] + NADH [cytosol]. 7-alpha hydroxysteroid dehydrogenase, NAD+ dependent, cholate specific, periplasmatic, no gene assigned.
- Chenodeoxycholate [periplasm] + NAD+ [cytosol] <=> 7-Dehydrochenodeoxycholic acid; 7oxo-3alpha-hydroxy-5beta-cholan-24-oic acid [periplasm] + H+ [cytosol] + NADH [cytosol]. 7-alpha hydroxysteroid dehydrogenase, NAD+ dependent, chenodeoxycholate specific, periplasmatic, no gene assigned.

Subsystem: Bile acid metabolism